Organism: Mus musculus
Category: Metabolic

Summary
A triglyceride (TG, triacylglycerol, TAG, or triacylglyceride) is an ester derived from glycerol and three fatty acids. Triglycerides are the main constituents of body fat in humans and other animals, as well as vegetable fat. They are also present in the blood to enable the bidirectional transference of adipose fat and blood glucose from the liver, and are a major component of human skin oils (Wikipedia). De novo biosynthesis of triglycerides is also known as the phosphatidic acid pathway, and it is mainly associated with the liver and adipose tissue. All membrane-localized enzymes are coloured dark green in the image. First, dihydroxyacetone phosphate (or glycerone phosphate) from glycolysis is used by the cytosolic enzyme glycerol-3-phosphate dehydrogenase [NAD(+)] to synthesize sn-glycerol 3-phosphate. Second, the mitochondrial outer membrane enzyme glycerol-3-phosphate acyltransferase esterifies an acyl-group to the sn-1 position of sn-glycerol 3-phosphate to form 1-acyl-sn-glycerol 3-phosphate (lysophosphatidic acid or LPA). The next three steps are localized to the endoplasmic reticulum membrane. The enzyme 1-acyl-sn-glycerol-3-phosphate acyltransferase converts LPA into phosphatidic acid (1,2-diacyl-sn-glycerol 3-phosphate) by esterifying an acyl-group to the sn-2 position of the glycerol backbone. Next, magnesium-dependent phosphatidate phosphatase catalyzes the conversion of phosphatidic acid into diacylglycerol. Last, the enzyme diacylglycerol O-acyltransferase synthesizes triacylglycerol from diacylglycerol and a fatty acyl-CoA.

Steps
1. NADH + Dihydroxyacetone phosphate + Hydrogen Ion => NAD + Glycerol 3-phosphate; catalysed by Glycerol-3-phosphate dehydrogenase [NAD(+)], cytoplasmic (Gpd1)
2. Anteisoheneicosanoyl-CoA + Glycerol 3-phosphate => Coenzyme A + LPA(a-21:0/0:0); catalysed by Glycerol-3-phosphate acyltransferase 1, mitochondrial (Gpam)
3. Transport: LPA(a-21:0/0:0) [Mitochondrial Outer Membrane] => LPA(a-21:0/0:0) [Endoplasmic Reticulum Membrane]
4. Anteisotridecanoyl-CoA + LPA(a-21:0/0:0) => Coenzyme A + PA(a-21:0/a-13:0); catalysed by 1-acyl-sn-glycerol-3-phosphate acyltransferase beta (Agpat2)
5. PA(a-21:0/a-13:0) + Water => DG(a-21:0/a-13:0/0:0) + Phosphate; catalysed by Phosphatidate phosphatase LPIN1 (Lpin1)
6. DG(a-21:0/a-13:0/0:0) + Isotridecanoyl-CoA => Coenzyme A + TG(a-21:0/a-13:0/i-13:0); catalysed by Diacylglycerol O-acyltransferase 1 (Dgat1)

Linked pathways
Glycolysis via Dihydroxyacetone phosphate

Proteins
Diacylglycerol O-acyltransferase 1 (Dgat1, Q9Z2A7); Glycerol-3-phosphate acyltransferase 1, mitochondrial (Gpam, Q61586); Phosphatidate phosphatase LPIN1 (Lpin1, Q91ZP3); 1-acyl-sn-glycerol-3-phosphate acyltransferase beta (Agpat2, Q8K3K7); Glycerol-3-phosphate dehydrogenase [NAD(+)], cytoplasmic (Gpd1, P13707)

Metabolites
Anteisoheneicosanoyl-CoA; Anteisotridecanoyl-CoA; Coenzyme A; DG(a-21:0/a-13:0/0:0); Dihydroxyacetone phosphate; Glycerol 3-phosphate; Hydrogen Ion; Isotridecanoyl-CoA; LPA(a-21:0/0:0); NAD; NADH; PA(a-21:0/a-13:0); Phosphate; TG(a-21:0/a-13:0/i-13:0); Water

Pathway: De Novo Triacylglycerol Biosynthesis TG(a-21:0/a-13:0/i-13:0) (SMP0103200, PW104240)